Lactobacillus rhamnosus strain 313 (Tjmoutinho/Lactobacillus): Folate biosynthesis
Organism: Lacticaseibacillus rhamnosus
4 reactions and 2 genes.
The model file names no subsystems; reactions are grouped by the subsystem or pathway that their identifiers have in BiGG, VMH, KEGG or MetaCyc, so a group may be only a fragment of its pathway.

- NADH + H+ + Dihydrobiopterin ⇌ NAD + Tetrahydrobiopterin in the cytosol. 5,6,7,8-tetrahydrobiopterin:NAD+ oxidoreductase (EC 1.5.1.34, 1.6.99.7), encoded by 47715__SBML_DOTdSBML_DOT__peg_._97.
- NADPH + H+ + Dihydrobiopterin ⇌ NADP + Tetrahydrobiopterin in the cytosol. 5,6,7,8-tetrahydrobiopterin:NADP+ oxidoreductase (EC 1.5.1.34), encoded by 47715__SBML_DOTdSBML_DOT__peg_._97.
- ATP + L-Glutamate + Dihydropteroate → ADP + Phosphate + H+ + Dihydrofolate in the cytosol. 7,8-dihydropteroate:L-glutamate ligase (ADP-forming) (EC 6.3.2.12, 6.3.2.17), encoded by 47715__SBML_DOTdSBML_DOT__peg_._269 and 47715__SBML_DOTdSBML_DOT__peg_._269.
- ATP + L-Glutamate + Tetrahydrofolate → ADP + Phosphate + H+ + THF-L-glutamate in the cytosol. Tetrahydrofolate:L-glutamate gamma-ligase (ADP-forming) (EC 6.3.2.17), encoded by 47715__SBML_DOTdSBML_DOT__peg_._269 and 47715__SBML_DOTdSBML_DOT__peg_._269.

Genes: 47715__SBML_DOTdSBML_DOT__peg_._97, 47715__SBML_DOTdSBML_DOT__peg_._269